Fatty acid metabolism in Homo sapiens (part 2 of 2)
Subsystem of HeartModel (csbl/Jenior_RIPTiDe_2020), a genome-scale metabolic model of Homo sapiens. It holds 510 reactions and 86 genes.

reaction | equation | compartment | EC | gene rule | PMID
RCR10059 | (10Z)-heptadecenoyl-CoA + H2O → (10Z)-heptadecenoic acid + CoA | cytosol | 3.1.2.2 | ACOT7 or BAAT or ACOT2 or ACOT4 or ACOT1 or ACOT6 | -
RCR11907 | H+ + heptadecanoyl-CoA + NADPH + O2 → 9-heptadecenoyl-CoA + 2 H2O + NADP+ | cytosol | 1.14.19.1 | SCD or SCD5 | -
RCR10033 | 9-heptadecenoyl-CoA + AMP + PPi ⇌ 9-heptadecylenic acid + ATP + CoA | cytosol | 6.2.1.3 | ACSL1 or ACSL4 or ACSBG1 or ACSL5 or ACSL6 or ACSBG2 or SLC27A2 or ACSL3 or MEIKIN | -
RCR10060 | 9-heptadecenoyl-CoA + H2O → 9-heptadecylenic acid + CoA | cytosol | 3.1.2.2 | ACOT7 or BAAT or ACOT2 or ACOT4 or ACOT1 or ACOT6 | -
RCR12333 | H2O + heptadecanoyl-CoA → CoA + margaric acid | cytosol | 3.1.2.2 | ACOT7 or BAAT or ACOT2 or ACOT4 or ACOT1 or ACOT6 | -
RCR11694 | AMP + palmitoleoyl-CoA + PPi ⇌ ATP + CoA + palmitolate | cytosol | 6.2.1.3 | ACSL1 or ACSL4 or ACSBG1 or ACSL5 or ACSL6 or ACSBG2 or SLC27A2 or ACSL3 or MEIKIN | -
RCR12332 | H2O + palmitoleoyl-CoA → CoA + palmitolate | cytosol | 3.1.2.2 | ACOT7 or BAAT or ACOT2 or ACOT4 or ACOT1 or ACOT6 | -
RCR11862 | malonyl-CoA + palmitoyl-CoA → 3-oxooctadecanoyl-CoA + CO2 + CoA | cytosol | 2.3.1.199 | ELOVL5 or ELOVL6 or ELOVL2 or ELOVL7 or ELOVL1 or ELOVL4 or ELOVL3 | -
RCR11863 | 3-oxooctadecanoyl-CoA + H+ + NADPH → 3-hydroxyoctadecanoyl-CoA + NADP+ | cytosol | 1.1.1.330 | HSD17B12 | -
RCR11864 | 3-hydroxyoctadecanoyl-CoA → (2E)-octadecenoyl-CoA + H2O | cytosol | 4.2.1.134 | HACD2 or HACD1 or HIGD2A or HACD4 or HACD3 | -
RCR11865 | (2E)-octadecenoyl-CoA + H+ + NADPH → NADP+ + stearoyl-CoA | cytosol | 1.3.1.93 | TECR or TECRL | 10479480
RCR11897 | H+ + NADPH + O2 + palmitoyl-CoA → 2 H2O + NADP+ + palmitoleoyl-CoA | cytosol | 1.14.19.1 | SCD or SCD5 | -
RCR11898 | H+ + NADPH + O2 + palmitoyl-CoA → 7-hexadecenoyl-CoA + 2 H2O + NADP+ | cytosol | 1.14.19.1 | SCD or SCD5 | -
RCR10031 | 7-hexadecenoyl-CoA + AMP + PPi ⇌ 7-palmitoleic acid + ATP + CoA | cytosol | 6.2.1.3 | ACSL1 or ACSL4 or ACSBG1 or ACSL5 or ACSL6 or ACSBG2 or SLC27A2 or ACSL3 or MEIKIN | -
RCR10058 | 7-hexadecenoyl-CoA + H2O → 7-palmitoleic acid + CoA | cytosol | 3.1.2.2 | ACOT7 or BAAT or ACOT2 or ACOT4 or ACOT1 or ACOT6 | -
RCR12331 | H2O + palmitoyl-CoA → CoA + palmitate | cytosol | 3.1.2.2 | ACOT7 or BAAT or ACOT2 or ACOT4 or ACOT1 or ACOT6 | -
RCR12330 | H2O + pentadecanoyl-CoA → CoA + pentadecylic acid | cytosol | 3.1.2.2 | ACOT7 or BAAT or ACOT2 or ACOT4 or ACOT1 or ACOT6 | -
RCR11690 | AMP + myristoyl-CoA + PPi ⇌ ATP + CoA + myristic acid | cytosol | 6.2.1.3 | ACSL1 or ACSL4 or ACSBG1 or ACSL5 or ACSL6 or ACSBG2 or SLC27A2 or ACSL3 or MEIKIN | -
RCR11894 | H+ + myristoyl-CoA + NADPH + O2 → (9E)-tetradecenoyl-CoA + 2 H2O + NADP+ | cytosol | 1.14.19.1 | SCD or SCD5 | -
RCR10029 | (9E)-tetradecenoic acid + ATP + CoA ⇌ (9E)-tetradecenoyl-CoA + AMP + PPi | cytosol | 6.2.1.3 | ACSL1 or ACSL4 or ACSBG1 or ACSL5 or ACSL6 or ACSBG2 or SLC27A2 or ACSL3 or MEIKIN | -
RCR10056 | (9E)-tetradecenoyl-CoA + H2O → (9E)-tetradecenoic acid + CoA | cytosol | 3.1.2.2 | ACOT7 or BAAT or ACOT2 or ACOT4 or ACOT1 or ACOT6 | -
RCR11895 | H+ + myristoyl-CoA + NADPH + O2 → (7Z)-tetradecenoyl-CoA + 2 H2O + NADP+ | cytosol | 1.14.19.1 | SCD or SCD5 | -
RCR10030 | (7Z)-tetradecenoic acid + ATP + CoA ⇌ (7Z)-tetradecenoyl-CoA + AMP + PPi | cytosol | 6.2.1.3 | ACSL1 or ACSL4 or ACSBG1 or ACSL5 or ACSL6 or ACSBG2 or SLC27A2 or ACSL3 or MEIKIN | -
RCR10057 | (7Z)-tetradecenoyl-CoA + H2O → (7Z)-tetradecenoic acid + CoA | cytosol | 3.1.2.2 | ACOT7 or BAAT or ACOT2 or ACOT4 or ACOT1 or ACOT6 | -
RCR11896 | H+ + myristoyl-CoA + NADPH + O2 → 5-tetradecenoyl-CoA + 2 H2O + NADP+ | cytosol | 1.14.19.1 | SCD or SCD5 | -
RCR11691 | 5-tetradecenoyl-CoA + AMP + PPi ⇌ ATP + CoA + physeteric acid | cytosol | 6.2.1.3 | ACSL1 or ACSL4 or ACSBG1 or ACSL5 or ACSL6 or ACSBG2 or SLC27A2 or ACSL3 or MEIKIN | -
RCR12329 | 5-tetradecenoyl-CoA + H2O → CoA + physeteric acid | cytosol | 3.1.2.2 | ACOT7 or BAAT or ACOT2 or ACOT4 or ACOT1 or ACOT6 | -
RCR12328 | H2O + myristoyl-CoA → CoA + myristic acid | cytosol | 3.1.2.2 | ACOT7 or BAAT or ACOT2 or ACOT4 or ACOT1 or ACOT6 | -
RCR12327 | H2O + tridecanoyl-CoA → CoA + tridecylic acid | cytosol | 3.1.2.2 | ACOT7 or BAAT or ACOT2 or ACOT4 or ACOT1 or ACOT6 | -
RCR10639 | H2O + propanoyl-CoA → CoA + propanoate | cytosol | 3.1.2.2 | ACOT7 or BAAT or ACOT2 or ACOT4 or ACOT9 or ACOT1 or ACOT6 | -
RCR12344 | (15Z)-tetracosenoyl-CoA + H2O → CoA + nervonic acid | cytosol | 3.1.2.2 | ACOT7 or BAAT or ACOT2 or ACOT4 or ACOT1 or ACOT6 | -
RCR10656 | CoA + O-butanoylcarnitine ⇌ butyryl-CoA + L-carnitine | mitochondrion | 2.3.1.7 | CPT2 or CRAT | -
RCR12400 | CoA + L-octanoylcarnitine ⇌ L-carnitine + octanoyl-CoA | mitochondrion | 2.3.1.137 | CROT | -
RCR12401 | CoA + O-acetylcarnitine ⇌ acetyl-CoA + L-carnitine | mitochondrion | 2.3.1.7 | CPT2 or CRAT | 3759988
RCR11801 | acetyl-CoA + ATP + H+ + HCO3- → ADP + malonyl-CoA + Pi | mitochondrion | 6.4.1.2 | ACACB | 10677481
RCR12403 | CoA + malonyl-carnitin ⇌ L-carnitine + malonyl-CoA | mitochondrion | 2.3.1.7 | CPT2 or CRAT | -
RCR12402 | CoA + O-propanoylcarnitine ⇌ L-carnitine + propanoyl-CoA | mitochondrion | 2.3.1.7 | CPT2 or CRAT | 11257506, 3759988
RCR12404 | CoA + dodecanoylcarnitine ⇌ lauroyl-CoA + L-carnitine | mitochondrion | 2.3.1.7 | CPT2 or CRAT | -
RCR12405 | CoA + tridecanoylcarnitine ⇌ L-carnitine + tridecanoyl-CoA | mitochondrion | 2.3.1.7 | CPT2 or CRAT | -
RCR12406 | CoA + tetradecanoylcarnitine ⇌ L-carnitine + myristoyl-CoA | mitochondrion | 2.3.1.7 | CPT2 or CRAT | -
RCR12407 | (9E)-tetradecenoyl-CoA + L-carnitine ⇌ CoA + tetradecenoylcarnitine(5) | mitochondrion | 2.3.1.7 | CPT2 or CRAT | -
RCR12408 | (7Z)-tetradecenoyl-CoA + L-carnitine ⇌ CoA + tetradecenoylcarnitine(7) | mitochondrion | 2.3.1.7 | CPT2 or CRAT | -
RCR12409 | 5-tetradecenoyl-CoA + L-carnitine ⇌ CoA + tetradecenoylcarnitine(9) | mitochondrion | 2.3.1.7 | CPT2 or CRAT | -
RCR12410 | CoA + pentadecanoylcarnitine ⇌ L-carnitine + pentadecanoyl-CoA | mitochondrion | 2.3.1.7 | CPT2 or CRAT | 11274214, 1528846, 1988962
RCR12411 | CoA + L-palmitoylcarnitine ⇌ L-carnitine + palmitoyl-CoA | mitochondrion | 2.3.1.7 | CPT2 or CRAT | 1528846, 1988962
RCR12412 | 7-hexadecenoyl-CoA + L-carnitine ⇌ CoA + hexadecenoylcarnitine(9) | mitochondrion | 2.3.1.7 | CPT2 or CRAT | -
RCR12413 | CoA + palmitoleoyl-carnitine ⇌ L-carnitine + palmitoleoyl-CoA | mitochondrion | 2.3.1.7 | CPT2 or CRAT | -
RCR12414 | CoA + heptadecanoylcarnitine ⇌ heptadecanoyl-CoA + L-carnitine | mitochondrion | 2.3.1.7 | CPT2 or CRAT | 11274214, 1528846, 1988962
RCR12415 | (10Z)-heptadecenoyl-CoA + L-carnitine ⇌ CoA + heptadecenoylcarnitine(7) | mitochondrion | 2.3.1.7 | CPT2 or CRAT | -
RCR12416 | 9-heptadecenoyl-CoA + L-carnitine ⇌ CoA + heptadecenoylcarnitine(8) | mitochondrion | 2.3.1.7 | CPT2 or CRAT | -
RCR12417 | CoA + stearoylcarnitine ⇌ L-carnitine + stearoyl-CoA | mitochondrion | 2.3.1.7 | CPT2 or CRAT | 1528846, 1988962
RCR12418 | (13Z)-octadecenoyl-CoA + L-carnitine ⇌ CoA + octadecenoylcarnitine(5) | mitochondrion | 2.3.1.7 | CPT2 or CRAT | -
RCR12419 | CoA + octadecenoylcarnitine(7) ⇌ cis-vaccenoyl-CoA + L-carnitine | mitochondrion | 2.3.1.7 | CPT2 or CRAT | -
RCR12420 | CoA + L-oleoylcarnitine ⇌ L-carnitine + oleoyl-CoA | mitochondrion | 2.3.1.7 | CPT2 or CRAT | -
RCR12421 | (9E)-octadecenoyl-CoA + L-carnitine ⇌ (9E)-octadecenoylcarnitine + CoA | mitochondrion | 2.3.1.7 | CPT2 or CRAT | -
RCR12422 | (7Z)-octadecenoyl-CoA + L-carnitine ⇌ CoA + octadecenoylcarnitine(11) | mitochondrion | 2.3.1.7 | CPT2 or CRAT | -
RCR12423 | (6Z,9Z)-octadecadienoyl-CoA + L-carnitine ⇌ (6Z,9Z)-octadecadienoylcarnitine + CoA | mitochondrion | 2.3.1.7 | CPT2 or CRAT | -
RCR12424 | CoA + nonadecanoylcarnitine ⇌ L-carnitine + nonadecanoyl-CoA | mitochondrion | 2.3.1.7 | CPT2 or CRAT | -
RCR12425 | CoA + eicosanoylcarnitine ⇌ eicosanoyl-CoA + L-carnitine | mitochondrion | 2.3.1.7 | CPT2 or CRAT | -
RCR12426 | (13Z)-eicosenoyl-CoA + L-carnitine ⇌ CoA + eicosenoylcarnitine(7) | mitochondrion | 2.3.1.7 | CPT2 or CRAT | -
RCR12427 | (11Z)-eicosenoyl-CoA + L-carnitine ⇌ CoA + eicosenoylcarnitine(9) | mitochondrion | 2.3.1.7 | CPT2 or CRAT | -
RCR12428 | 9-eicosenoyl-CoA + L-carnitine ⇌ CoA + eicosenoylcarnitine(11) | mitochondrion | 2.3.1.7 | CPT2 or CRAT | -
RCR12429 | (8Z,11Z)-eicosadienoyl-CoA + L-carnitine ⇌ (8Z,11Z)-eicosadienoylcarnitine + CoA | mitochondrion | 2.3.1.7 | CPT2 or CRAT | -
RCR12430 | (5Z,8Z,11Z)-eicosatrienoyl-CoA + L-carnitine ⇌ (5Z,8Z,11Z)-eicosatrienoylcarnitine + CoA | mitochondrion | 2.3.1.7 | CPT2 or CRAT | -
RCR12431 | CoA + heneicosanoylcarnitine ⇌ heneicosanoyl-CoA + L-carnitine | mitochondrion | 2.3.1.7 | CPT2 or CRAT | -
RCR12432 | CoA + docosanoylcarnitine ⇌ docosanoyl-CoA + L-carnitine | mitochondrion | 2.3.1.7 | CPT2 or CRAT | -
RCR12433 | (13Z)-docosenoyl-CoA + L-carnitine ⇌ CoA + docosenoylcarnitine | mitochondrion | 2.3.1.7 | CPT2 or CRAT | -
RCR12434 | (11Z)-docosenoyl-CoA + L-carnitine ⇌ CoA + docosenoylcarnitine(11) | mitochondrion | 2.3.1.7 | CPT2 or CRAT | -
RCR12435 | CoA + octadecatrienoylcarnitine ⇌ L-carnitine + linolenoyl-CoA | mitochondrion | 2.3.1.7 | CPT2 or CRAT | -
RCR12436 | (6Z,9Z,12Z,15Z)-octadecatetraenoyl-CoA + L-carnitine ⇌ (6Z,9Z,12Z,15Z)-octadecatetraenoylcarnitine + CoA | mitochondrion | 2.3.1.7 | CPT2 or CRAT | -
RCR12437 | (8Z,11Z,14Z,17Z)-eicosatetraenoyl-CoA + L-carnitine ⇌ (8Z,11Z,14Z,17Z)-eicosatetraenoylcarnitine + CoA | mitochondrion | 2.3.1.7 | CPT2 or CRAT | -
RCR12438 | (5Z,8Z,11Z,14Z,17Z)-eicosapentaenoyl-CoA + L-carnitine ⇌ (5Z,8Z,11Z,14Z,17Z)-eicosapentaenoylcarnitine + CoA | mitochondrion | 2.3.1.7 | CPT2 or CRAT | -
RCR12439 | (7Z,10Z,13Z,16Z,19Z)-docosapentaenoyl-CoA + L-carnitine ⇌ (7Z,10Z,13Z,16Z,19Z)-docosapentaenoylcarnitine + CoA | mitochondrion | 2.3.1.7 | CPT2 or CRAT | -
RCR12440 | (4Z,7Z,10Z,13Z,16Z,19Z)-docosahexaenoyl-CoA + L-carnitine ⇌ CoA + docosahexaenoylcarnitine | mitochondrion | 2.3.1.7 | CPT2 or CRAT | 11274214, 1528846, 1988962
RCR12441 | (11Z,14Z,17Z)-eicosatrienoyl-CoA + L-carnitine ⇌ (11Z,14Z,17Z)-eicosatrienoylcarnitine + CoA | mitochondrion | 2.3.1.7 | CPT2 or CRAT | -
RCR12442 | 13,16,19-docosatrienoyl-CoA + L-carnitine ⇌ 13,16,19-docosatrienoylcarnitine + CoA | mitochondrion | 2.3.1.7 | CPT2 or CRAT | -
RCR12443 | 10,13,16,19-docosatetraenoyl-CoA + L-carnitine ⇌ 10,13,16,19-docosatetraenoylcarnitine + CoA | mitochondrion | 2.3.1.7 | CPT2 or CRAT | -
RCR12445 | CoA + gamma-linolenoylcarnitine ⇌ gamma-linolenoyl-CoA + L-carnitine | mitochondrion | 2.3.1.7 | CPT2 or CRAT | -
RCR12446 | CoA + eicosatrienoylcarnitine ⇌ dihomo-gamma-linolenoyl-CoA + L-carnitine | mitochondrion | 2.3.1.7 | CPT2 or CRAT | -
RCR12447 | arachidonyl-carnitine + CoA ⇌ arachidonyl-CoA + L-carnitine | mitochondrion | 2.3.1.7 | CPT2 or CRAT | 1528846, 1988962
RCR12448 | (7Z,10Z,13Z,16Z)-docosatetraenoyl-CoA + L-carnitine ⇌ CoA + ocosatetraenoylcarnitine | mitochondrion | 2.3.1.7 | CPT2 or CRAT | -
RCR12449 | (4Z,7Z,10Z,13Z,16Z)-docosapentaenoyl-CoA + L-carnitine ⇌ (4Z,7Z,10Z,13Z,16Z)-docosapentaenoylcarnitine + CoA | mitochondrion | 2.3.1.7 | CPT2 or CRAT | -
RCR12450 | (11Z,14Z)-eicosadienoyl-CoA + L-carnitine ⇌ CoA + eicosadienoylcarnitine | mitochondrion | 2.3.1.7 | CPT2 or CRAT | -
RCR12451 | (13Z,16Z)-docosadienoyl-CoA + L-carnitine ⇌ (13Z,16Z)-docosadienoylcarnitine + CoA | mitochondrion | 2.3.1.7 | CPT2 or CRAT | -
RCR12452 | 10,13,16-docosatrienoyl-CoA + L-carnitine ⇌ 10,13,16-docosatrienoylcarnitine + CoA | mitochondrion | 2.3.1.7 | CPT2 or CRAT | -
RCR10657 | CoA + dodecanoylcarnitine ⇌ lauroyl-CoA + L-carnitine | endoplasmic reticulum | 2.3.1.7 | CRAT | -
RCR11718 | AMP + lauroyl-CoA + PPi ⇌ ATP + CoA + lauric acid | endoplasmic reticulum | 6.2.1.3 | ACSL1 or ACSL4 or ACSBG1 or ACSL5 or ACSL6 or ACSBG2 or SLC27A2 or ACSL3 or MEIKIN | -
RCR10658 | CoA + tridecanoylcarnitine ⇌ L-carnitine + tridecanoyl-CoA | endoplasmic reticulum | 2.3.1.7 | CRAT | -
RCR10659 | (9E)-tetradecenoyl-CoA + L-carnitine ⇌ CoA + tetradecenoylcarnitine(5) | endoplasmic reticulum | 2.3.1.7 | CRAT | -
RCR10660 | (7Z)-tetradecenoyl-CoA + L-carnitine ⇌ CoA + tetradecenoylcarnitine(7) | endoplasmic reticulum | 2.3.1.7 | CRAT | -
RCR10661 | CoA + pentadecanoylcarnitine ⇌ L-carnitine + pentadecanoyl-CoA | endoplasmic reticulum | 2.3.1.7 | CRAT | -
RCR10662 | CoA + L-palmitoylcarnitine ⇌ L-carnitine + palmitoyl-CoA | endoplasmic reticulum | 2.3.1.7 | CRAT | 1735445, 1988962, 2355017, 6361812, 7892212
RCR10663 | 7-hexadecenoyl-CoA + L-carnitine ⇌ CoA + hexadecenoylcarnitine(9) | endoplasmic reticulum | 2.3.1.7 | CRAT | -
RCR10664 | CoA + palmitoleoyl-carnitine ⇌ L-carnitine + palmitoleoyl-CoA | endoplasmic reticulum | 2.3.1.7 | CRAT | -
RCR10665 | CoA + heptadecanoylcarnitine ⇌ heptadecanoyl-CoA + L-carnitine | endoplasmic reticulum | 2.3.1.7 | CRAT | -
RCR11728 | AMP + heptadecanoyl-CoA + PPi ⇌ ATP + CoA + margaric acid | endoplasmic reticulum | 6.2.1.3 | ACSL1 or ACSL4 or ACSBG1 or ACSL5 or ACSL6 or ACSBG2 or SLC27A2 or ACSL3 or MEIKIN | -
RCR10666 | (10Z)-heptadecenoyl-CoA + L-carnitine ⇌ CoA + heptadecenoylcarnitine(7) | endoplasmic reticulum | 2.3.1.7 | CRAT | -
RCR10667 | 9-heptadecenoyl-CoA + L-carnitine ⇌ CoA + heptadecenoylcarnitine(8) | endoplasmic reticulum | 2.3.1.7 | CRAT | -
RCR10668 | CoA + stearoylcarnitine ⇌ L-carnitine + stearoyl-CoA | endoplasmic reticulum | 2.3.1.7 | CRAT | -
RCR10669 | (13Z)-octadecenoyl-CoA + L-carnitine ⇌ CoA + octadecenoylcarnitine(5) | endoplasmic reticulum | 2.3.1.7 | CRAT | -
RCR10670 | CoA + L-oleoylcarnitine ⇌ L-carnitine + oleoyl-CoA | endoplasmic reticulum | 2.3.1.7 | CRAT | -
RCR10671 | CoA + nonadecanoylcarnitine ⇌ L-carnitine + nonadecanoyl-CoA | endoplasmic reticulum | 2.3.1.7 | CRAT | -
RCR10672 | CoA + eicosanoylcarnitine ⇌ eicosanoyl-CoA + L-carnitine | endoplasmic reticulum | 2.3.1.7 | CRAT | -
RCR11738 | AMP + eicosanoyl-CoA + PPi ⇌ ATP + CoA + eicosanoate | endoplasmic reticulum | 6.2.1.3 | ACSL1 or ACSL4 or ACSBG1 or ACSL5 or ACSL6 or ACSBG2 or SLC27A2 or ACSL3 or MEIKIN | -
RCR10673 | (11Z)-eicosenoyl-CoA + L-carnitine ⇌ CoA + eicosenoylcarnitine(9) | endoplasmic reticulum | 2.3.1.7 | CRAT | -
RCR10674 | 9-eicosenoyl-CoA + L-carnitine ⇌ CoA + eicosenoylcarnitine(11) | endoplasmic reticulum | 2.3.1.7 | CRAT | -
RCR10675 | (13Z)-eicosenoyl-CoA + L-carnitine ⇌ CoA + eicosenoylcarnitine(7) | endoplasmic reticulum | 2.3.1.7 | CRAT | -
RCR10676 | CoA + heneicosanoylcarnitine ⇌ heneicosanoyl-CoA + L-carnitine | endoplasmic reticulum | 2.3.1.7 | CRAT | -
RCR11744 | AMP + heneicosanoyl-CoA + PPi ⇌ ATP + CoA + henicosanoic acid | endoplasmic reticulum | 6.2.1.3 | ACSL1 or ACSL4 or ACSBG1 or ACSL5 or ACSL6 or ACSBG2 or SLC27A2 or ACSL3 or MEIKIN | -
RCR10677 | CoA + docosanoylcarnitine ⇌ docosanoyl-CoA + L-carnitine | endoplasmic reticulum | 2.3.1.7 | CRAT | -
RCR11745 | AMP + docosanoyl-CoA + PPi ⇌ ATP + behenic acid + CoA | endoplasmic reticulum | 6.2.1.3 | ACSL1 or ACSL4 or ACSBG1 or ACSL5 or ACSL6 or ACSBG2 or SLC27A2 or ACSL3 or MEIKIN | -
RCR10678 | (13Z)-docosenoyl-CoA + L-carnitine ⇌ CoA + docosenoylcarnitine | endoplasmic reticulum | 2.3.1.7 | CRAT | -
RCR10679 | (11Z)-docosenoyl-CoA + L-carnitine ⇌ CoA + docosenoylcarnitine(11) | endoplasmic reticulum | 2.3.1.7 | CRAT | -
RCR10680 | CoA + octadecatrienoylcarnitine ⇌ L-carnitine + linolenoyl-CoA | endoplasmic reticulum | 2.3.1.7 | CRAT | -
RCR10681 | (4Z,7Z,10Z,13Z,16Z,19Z)-docosahexaenoyl-CoA + L-carnitine ⇌ CoA + docosahexaenoylcarnitine | endoplasmic reticulum | 2.3.1.7 | CRAT | -
RCR10682 | CoA + linoleic-carnitine ⇌ L-carnitine + linoleoyl-CoA | endoplasmic reticulum | 2.3.1.7 | CRAT | -
RCR10683 | CoA + gamma-linolenoylcarnitine ⇌ gamma-linolenoyl-CoA + L-carnitine | endoplasmic reticulum | 2.3.1.7 | CRAT | -
RCR11764 | AMP + gamma-linolenoyl-CoA + PPi ⇌ ATP + CoA + gamma-linolenate | endoplasmic reticulum | 6.2.1.3 | ACSL1 or ACSL4 or ACSBG1 or ACSL5 or ACSL6 or ACSBG2 or SLC27A2 or ACSL3 or MEIKIN | 8584017
RCR10684 | CoA + eicosatrienoylcarnitine ⇌ dihomo-gamma-linolenoyl-CoA + L-carnitine | endoplasmic reticulum | 2.3.1.7 | CRAT | -
RCR11765 | AMP + dihomo-gamma-linolenoyl-CoA + PPi ⇌ ATP + CoA + dihomo-gamma-linolenate | endoplasmic reticulum | 6.2.1.3 | ACSL1 or ACSL4 or ACSBG1 or ACSL5 or ACSL6 or ACSBG2 or SLC27A2 or ACSL3 or MEIKIN | -
RCR10685 | (7Z,10Z,13Z,16Z)-docosatetraenoyl-CoA + L-carnitine ⇌ CoA + ocosatetraenoylcarnitine | endoplasmic reticulum | 2.3.1.7 | CRAT | -
RCR10686 | (11Z,14Z)-eicosadienoyl-CoA + L-carnitine ⇌ CoA + eicosadienoylcarnitine | endoplasmic reticulum | 2.3.1.7 | CRAT | -
RCR10687 | CoA + tricosanoylcarnitine ⇌ L-carnitine + tricosanoyl-CoA | endoplasmic reticulum | 2.3.1.7 | CRAT | -
RCR10688 | CoA + tetracosanoylcarnitine ⇌ L-carnitine + tetracosanoyl-CoA | endoplasmic reticulum | 2.3.1.7 | CRAT | -
RCR12458 | CoA + tetradecanoylcarnitine ⇌ L-carnitine + myristoyl-CoA | endoplasmic reticulum | 2.3.1.7 | CRAT | -
RCR12459 | 5-tetradecenoyl-CoA + L-carnitine ⇌ CoA + tetradecenoylcarnitine(9) | endoplasmic reticulum | 2.3.1.7 | CRAT | -
RCR12461 | (7Z)-octadecenoyl-CoA + L-carnitine ⇌ CoA + octadecenoylcarnitine(11) | endoplasmic reticulum | 2.3.1.7 | CRAT | -
RCR12463 | (8Z,11Z)-eicosadienoyl-CoA + L-carnitine ⇌ (8Z,11Z)-eicosadienoylcarnitine + CoA | endoplasmic reticulum | 2.3.1.7 | CRAT | -
RCR12464 | (5Z,8Z,11Z)-eicosatrienoyl-CoA + L-carnitine ⇌ (5Z,8Z,11Z)-eicosatrienoylcarnitine + CoA | endoplasmic reticulum | 2.3.1.7 | CRAT | -
RCR12465 | (6Z,9Z,12Z,15Z)-octadecatetraenoyl-CoA + L-carnitine ⇌ (6Z,9Z,12Z,15Z)-octadecatetraenoylcarnitine + CoA | endoplasmic reticulum | 2.3.1.7 | CRAT | -
RCR12466 | (8Z,11Z,14Z,17Z)-eicosatetraenoyl-CoA + L-carnitine ⇌ (8Z,11Z,14Z,17Z)-eicosatetraenoylcarnitine + CoA | endoplasmic reticulum | 2.3.1.7 | CRAT | -
RCR12467 | (5Z,8Z,11Z,14Z,17Z)-eicosapentaenoyl-CoA + L-carnitine ⇌ (5Z,8Z,11Z,14Z,17Z)-eicosapentaenoylcarnitine + CoA | endoplasmic reticulum | 2.3.1.7 | CRAT | -
RCR12468 | (7Z,10Z,13Z,16Z,19Z)-docosapentaenoyl-CoA + L-carnitine ⇌ (7Z,10Z,13Z,16Z,19Z)-docosapentaenoylcarnitine + CoA | endoplasmic reticulum | 2.3.1.7 | CRAT | -
RCR12469 | (11Z,14Z,17Z)-eicosatrienoyl-CoA + L-carnitine ⇌ (11Z,14Z,17Z)-eicosatrienoylcarnitine + CoA | endoplasmic reticulum | 2.3.1.7 | CRAT | -
RCR12470 | 13,16,19-docosatrienoyl-CoA + L-carnitine ⇌ 13,16,19-docosatrienoylcarnitine + CoA | endoplasmic reticulum | 2.3.1.7 | CRAT | -
RCR12471 | 10,13,16,19-docosatetraenoyl-CoA + L-carnitine ⇌ 10,13,16,19-docosatetraenoylcarnitine + CoA | endoplasmic reticulum | 2.3.1.7 | CRAT | -
RCR12472 | 12,15,18,21-tetracosatetraenoyl-CoA + L-carnitine ⇌ 12,15,18,21-tetracosatetraenoylcarnitine + CoA | endoplasmic reticulum | 2.3.1.7 | CRAT | -
RCR12473 | arachidonyl-carnitine + CoA ⇌ arachidonyl-CoA + L-carnitine | endoplasmic reticulum | 2.3.1.7 | CRAT | 1735445, 1988962, 2355017, 6361812, 7892212
RCR11766 | AMP + arachidonyl-CoA + PPi ⇌ arachidonate + ATP + CoA | endoplasmic reticulum | 6.2.1.3 | ACSL1 or ACSL4 or ACSBG1 or ACSL5 or ACSL6 or ACSBG2 or SLC27A2 or ACSL3 or MEIKIN | 8584017
RCR12474 | (4Z,7Z,10Z,13Z,16Z)-docosapentaenoyl-CoA + L-carnitine ⇌ (4Z,7Z,10Z,13Z,16Z)-docosapentaenoylcarnitine + CoA | endoplasmic reticulum | 2.3.1.7 | CRAT | -
RCR12475 | (13Z,16Z)-docosadienoyl-CoA + L-carnitine ⇌ (13Z,16Z)-docosadienoylcarnitine + CoA | endoplasmic reticulum | 2.3.1.7 | CRAT | -
RCR12476 | 10,13,16-docosatrienoyl-CoA + L-carnitine ⇌ 10,13,16-docosatrienoylcarnitine + CoA | endoplasmic reticulum | 2.3.1.7 | CRAT | -
RCR12480 | (15Z)-tetracosenoyl-CoA + L-carnitine ⇌ (15Z)-tetracosenoylcarnitine + CoA | endoplasmic reticulum | 2.3.1.7 | CRAT | -
RCR12482 | CoA + hexacosanoylcarnitine ⇌ hexacosanoyl-CoA + L-carnitine | endoplasmic reticulum | 2.3.1.7 | CRAT | -
RCR11751 | AMP + hexacosanoyl-CoA + PPi ⇌ ATP + cerotic acid + CoA | endoplasmic reticulum | 6.2.1.3 | ACSL1 or ACSL4 or ACSBG1 or ACSL5 or ACSL6 or ACSBG2 or SLC27A2 or ACSL3 or MEIKIN | -
RCR12484 | CoA + hexacosenoylcarnitine ⇌ hexacosenoyl-CoA + L-carnitine | endoplasmic reticulum | 2.3.1.7 | CRAT | -
RCR11752 | AMP + hexacosenoyl-CoA + PPi ⇌ ATP + CoA + ximenic acid | endoplasmic reticulum | 6.2.1.3 | ACSL1 or ACSL4 or ACSBG1 or ACSL5 or ACSL6 or ACSBG2 or SLC27A2 or ACSL3 or MEIKIN | -
RCR12486 | (9Z,12Z,15Z,18Z,21Z)-tetracosapentaenoyl-CoA + L-carnitine ⇌ (9Z,12Z,15Z,18Z,21Z)-tetracosapentaenoylcarnitine + CoA | endoplasmic reticulum | 2.3.1.7 | CRAT | -
RCR12488 | (9Z,12Z,15Z,18Z)-tetracosatetraenoyl-CoA + L-carnitine ⇌ (9Z,12Z,15Z,18Z)-tetracosatetraenoylcarnitine + CoA | endoplasmic reticulum | 2.3.1.7 | CRAT | -
RCR12490 | (6Z,9Z,12Z,15Z,18Z)-tetracosapentaenoyl-CoA + L-carnitine ⇌ (6Z,9Z,12Z,15Z,18Z)-tetracosapentaenoylcarnitine + CoA | endoplasmic reticulum | 2.3.1.7 | CRAT | -
RCR12492 | (6Z,9Z,12Z,15Z,18Z,21Z)-tetracosahexaenoyl-CoA + L-carnitine ⇌ (6Z,9Z,12Z,15Z,18Z,21Z)-tetracosahexaenoylcarnitine + CoA | endoplasmic reticulum | 2.3.1.7 | CRAT | -
RCR14511 | CoA + octadecenoylcarnitine(7) ⇌ cis-vaccenoyl-CoA + L-carnitine | endoplasmic reticulum | 2.3.1.7 | CRAT | -
RCR11735 | AMP + cis-vaccenoyl-CoA + PPi ⇌ ATP + cis-vaccenic acid + CoA | endoplasmic reticulum | 6.2.1.3 | ACSL1 or ACSL4 or ACSBG1 or ACSL5 or ACSL6 or ACSBG2 or SLC27A2 or ACSL3 or MEIKIN | -
RCR11720 | AMP + myristoyl-CoA + PPi ⇌ ATP + CoA + myristic acid | endoplasmic reticulum | 6.2.1.3 | ACSL1 or ACSL4 or ACSBG1 or ACSL5 or ACSL6 or ACSBG2 or SLC27A2 or ACSL3 or MEIKIN | -
RCR11749 | AMP + PPi + tetracosanoyl-CoA ⇌ ATP + CoA + lignocerate | endoplasmic reticulum | 6.2.1.3 | ACSL1 or ACSL4 or ACSBG1 or ACSL5 or ACSL6 or ACSBG2 or SLC27A2 or ACSL3 or MEIKIN | -
RCR11748 | AMP + PPi + tricosanoyl-CoA ⇌ ATP + CoA + tricosanoic acid | endoplasmic reticulum | 6.2.1.3 | ACSL1 or ACSL4 or ACSBG1 or ACSL5 or ACSL6 or ACSBG2 or SLC27A2 or ACSL3 or MEIKIN | -
RCR11763 | AMP + linoleoyl-CoA + PPi ⇌ ATP + CoA + linoleate | endoplasmic reticulum | 6.2.1.3 | ACSL1 or ACSL4 or ACSBG1 or ACSL5 or ACSL6 or ACSBG2 or SLC27A2 or ACSL3 or MEIKIN | 8584017
RCR11753 | AMP + linolenoyl-CoA + PPi ⇌ ATP + CoA + linolenate | endoplasmic reticulum | 6.2.1.3 | ACSL1 or ACSL4 or ACSBG1 or ACSL5 or ACSL6 or ACSBG2 or SLC27A2 or ACSL3 or MEIKIN | 10479480, 9784915
RCR11737 | AMP + nonadecanoyl-CoA + PPi ⇌ ATP + CoA + nonadecylic acid | endoplasmic reticulum | 6.2.1.3 | ACSL1 or ACSL4 or ACSBG1 or ACSL5 or ACSL6 or ACSBG2 or SLC27A2 or ACSL3 or MEIKIN | -
RCR11731 | AMP + PPi + stearoyl-CoA ⇌ ATP + CoA + stearate | endoplasmic reticulum | 6.2.1.3 | ACSL1 or ACSL4 or ACSBG1 or ACSL5 or ACSL6 or ACSBG2 or ACOT2 or SLC27A2 or ACSL3 or ACOT4 or MEIKIN | -
RCR11727 | AMP + palmitoleoyl-CoA + PPi ⇌ ATP + CoA + palmitolate | endoplasmic reticulum | 6.2.1.3 | ACSL1 or ACSL4 or ACSBG1 or ACSL5 or ACSL6 or ACSBG2 or SLC27A2 or ACSL3 or MEIKIN | -
RCR11710 | (6Z,9Z,12Z,15Z)-octadecatetraenoyl-CoA + AMP + PPi ⇌ ATP + CoA + stearidonic acid | cytosol | 6.2.1.3 | ACSL1 or ACSL4 or ACSBG1 or ACSL5 or ACSL6 or ACSBG2 or SLC27A2 or ACSL3 or MEIKIN | 15292367
RCR11711 | (8Z,11Z,14Z,17Z)-eicosatetraenoyl-CoA + AMP + PPi ⇌ ATP + CoA + omega-3-arachidonic acid | cytosol | 6.2.1.3 | ACSL1 or ACSL4 or ACSBG1 or ACSL5 or ACSL6 or ACSBG2 or SLC27A2 or ACSL3 or MEIKIN | 15292367
RCR11712 | (5Z,8Z,11Z,14Z,17Z)-eicosapentaenoyl-CoA + AMP + PPi ⇌ ATP + CoA + EPA | cytosol | 6.2.1.3 | ACSL1 or ACSL4 or ACSBG1 or ACSL5 or ACSL6 or ACSBG2 or SLC27A2 or ACSL3 or MEIKIN | 15292367
RCR11713 | (7Z,10Z,13Z,16Z,19Z)-docosapentaenoyl-CoA + AMP + PPi ⇌ ATP + CoA + DPA | cytosol | 6.2.1.3 | ACSL1 or ACSL4 or ACSBG1 or ACSL5 or ACSL6 or ACSBG2 or SLC27A2 or ACSL3 or MEIKIN | 15292367
RCR11714 | (4Z,7Z,10Z,13Z,16Z,19Z)-docosahexaenoyl-CoA + AMP + PPi ⇌ ATP + CoA + DHA | cytosol | 6.2.1.3 | ACSL1 or ACSL4 or ACSBG1 or ACSL5 or ACSL6 or ACSBG2 or SLC27A2 or ACSL3 or MEIKIN | 15292367
RCR11721 | 5-tetradecenoyl-CoA + AMP + PPi ⇌ ATP + CoA + physeteric acid | endoplasmic reticulum | 6.2.1.3 | ACSL1 or ACSL4 or ACSBG1 or ACSL5 or ACSL6 or ACSBG2 or SLC27A2 or ACSL3 or MEIKIN | -
RCR11722 | (9E)-tetradecenoic acid + ATP + CoA ⇌ (9E)-tetradecenoyl-CoA + AMP + PPi | endoplasmic reticulum | 6.2.1.3 | ACSL1 or ACSL4 or ACSBG1 or ACSL5 or ACSL6 or ACSBG2 or SLC27A2 or ACSL3 or MEIKIN | -
RCR11723 | (7Z)-tetradecenoic acid + ATP + CoA ⇌ (7Z)-tetradecenoyl-CoA + AMP + PPi | endoplasmic reticulum | 6.2.1.3 | ACSL1 or ACSL4 or ACSBG1 or ACSL5 or ACSL6 or ACSBG2 or SLC27A2 or ACSL3 or MEIKIN | -
RCR11726 | 7-hexadecenoyl-CoA + AMP + PPi ⇌ 7-palmitoleic acid + ATP + CoA | endoplasmic reticulum | 6.2.1.3 | ACSL1 or ACSL4 or ACSBG1 or ACSL5 or ACSL6 or ACSBG2 or SLC27A2 or ACSL3 or MEIKIN | -
RCR11729 | (10Z)-heptadecenoic acid + ATP + CoA ⇌ (10Z)-heptadecenoyl-CoA + AMP + PPi | endoplasmic reticulum | 6.2.1.3 | ACSL1 or ACSL4 or ACSBG1 or ACSL5 or ACSL6 or ACSBG2 or SLC27A2 or ACSL3 or MEIKIN | -
RCR11730 | 9-heptadecenoyl-CoA + AMP + PPi ⇌ 9-heptadecylenic acid + ATP + CoA | endoplasmic reticulum | 6.2.1.3 | ACSL1 or ACSL4 or ACSBG1 or ACSL5 or ACSL6 or ACSBG2 or SLC27A2 or ACSL3 or MEIKIN | -
RCR11732 | ATP + CoA + oleate → AMP + oleoyl-CoA + PPi | endoplasmic reticulum | 6.2.1.3 | ACSL1 or ACSL4 or ACSBG1 or ACSL5 or ACSL6 or ACSBG2 or SLC27A2 or ACSL3 or MEIKIN | 8584017
RCR11734 | (13Z)-octadecenoic acid + ATP + CoA ⇌ (13Z)-octadecenoyl-CoA + AMP + PPi | endoplasmic reticulum | 6.2.1.3 | ACSL1 or ACSL4 or ACSBG1 or ACSL5 or ACSL6 or ACSBG2 or SLC27A2 or ACSL3 or MEIKIN | -
RCR11736 | (6Z,9Z)-octadecadienoic acid + ATP + CoA ⇌ (6Z,9Z)-octadecadienoyl-CoA + AMP + PPi | endoplasmic reticulum | 6.2.1.3 | ACSL1 or ACSL4 or ACSBG1 or ACSL5 or ACSL6 or ACSBG2 or SLC27A2 or ACSL3 or MEIKIN | -
RCR11739 | (11Z)-eicosenoyl-CoA + AMP + PPi ⇌ ATP + cis-gondoic acid + CoA | endoplasmic reticulum | 6.2.1.3 | ACSL1 or ACSL4 or ACSBG1 or ACSL5 or ACSL6 or ACSBG2 or SLC27A2 or ACSL3 or MEIKIN | -
RCR11740 | (13Z)-eicosenoic acid + ATP + CoA ⇌ (13Z)-eicosenoyl-CoA + AMP + PPi | endoplasmic reticulum | 6.2.1.3 | ACSL1 or ACSL4 or ACSBG1 or ACSL5 or ACSL6 or ACSBG2 or SLC27A2 or ACSL3 or MEIKIN | -
RCR11741 | 9-eicosenoic acid + ATP + CoA ⇌ 9-eicosenoyl-CoA + AMP + PPi | endoplasmic reticulum | 6.2.1.3 | ACSL1 or ACSL4 or ACSBG1 or ACSL5 or ACSL6 or ACSBG2 or SLC27A2 or ACSL3 or MEIKIN | -
RCR11742 | (8Z,11Z)-eicosadienoyl-CoA + AMP + PPi ⇌ 8,11-eicosadienoic acid + ATP + CoA | endoplasmic reticulum | 6.2.1.3 | ACSL1 or ACSL4 or ACSBG1 or ACSL5 or ACSL6 or ACSBG2 or SLC27A2 or ACSL3 or MEIKIN | -
RCR11743 | (5Z,8Z,11Z)-eicosatrienoyl-CoA + AMP + PPi ⇌ ATP + CoA + mead acid | endoplasmic reticulum | 6.2.1.3 | ACSL1 or ACSL4 or ACSBG1 or ACSL5 or ACSL6 or ACSBG2 or SLC27A2 or ACSL3 or MEIKIN | -
RCR11746 | (13Z)-docosenoyl-CoA + AMP + PPi ⇌ ATP + cis-erucic acid + CoA | endoplasmic reticulum | 6.2.1.3 | ACSL1 or ACSL4 or ACSBG1 or ACSL5 or ACSL6 or ACSBG2 or SLC27A2 or ACSL3 or MEIKIN | -
RCR11747 | (11Z)-docosenoyl-CoA + AMP + PPi ⇌ ATP + cis-cetoleic acid + CoA | endoplasmic reticulum | 6.2.1.3 | ACSL1 or ACSL4 or ACSBG1 or ACSL5 or ACSL6 or ACSBG2 or SLC27A2 or ACSL3 or MEIKIN | -
RCR11750 | (15Z)-tetracosenoyl-CoA + AMP + PPi ⇌ ATP + CoA + nervonic acid | endoplasmic reticulum | 6.2.1.3 | ACSL1 or ACSL4 or ACSBG1 or ACSL5 or ACSL6 or ACSBG2 or SLC27A2 or ACSL3 or MEIKIN | -
RCR11754 | (6Z,9Z,12Z,15Z)-octadecatetraenoyl-CoA + AMP + PPi ⇌ ATP + CoA + stearidonic acid | endoplasmic reticulum | 6.2.1.3 | ACSL1 or ACSL4 or ACSBG1 or ACSL5 or ACSL6 or ACSBG2 or SLC27A2 or ACSL3 or MEIKIN | -
RCR11755 | (8Z,11Z,14Z,17Z)-eicosatetraenoyl-CoA + AMP + PPi ⇌ ATP + CoA + omega-3-arachidonic acid | endoplasmic reticulum | 6.2.1.3 | ACSL1 or ACSL4 or ACSBG1 or ACSL5 or ACSL6 or ACSBG2 or SLC27A2 or ACSL3 or MEIKIN | -
RCR11756 | (5Z,8Z,11Z,14Z,17Z)-eicosapentaenoyl-CoA + AMP + PPi ⇌ ATP + CoA + EPA | endoplasmic reticulum | 6.2.1.3 | ACSL1 or ACSL4 or ACSBG1 or ACSL5 or ACSL6 or ACSBG2 or SLC27A2 or ACSL3 or MEIKIN | -
RCR11757 | (7Z,10Z,13Z,16Z,19Z)-docosapentaenoyl-CoA + AMP + PPi ⇌ ATP + CoA + DPA | endoplasmic reticulum | 6.2.1.3 | ACSL1 or ACSL4 or ACSBG1 or ACSL5 or ACSL6 or ACSBG2 or SLC27A2 or ACSL3 or MEIKIN | -
RCR11758 | (9Z,12Z,15Z,18Z,21Z)-TPA + ATP + CoA ⇌ (9Z,12Z,15Z,18Z,21Z)-tetracosapentaenoyl-CoA + AMP + PPi | endoplasmic reticulum | 6.2.1.3 | ACSL1 or ACSL4 or ACSBG1 or ACSL5 or ACSL6 or ACSBG2 or SLC27A2 or ACSL3 or MEIKIN | -
RCR11759 | (6Z,9Z,12Z,15Z,18Z,21Z)-THA + ATP + CoA ⇌ (6Z,9Z,12Z,15Z,18Z,21Z)-tetracosahexaenoyl-CoA + AMP + PPi | endoplasmic reticulum | 6.2.1.3 | ACSL1 or ACSL4 or ACSBG1 or ACSL5 or ACSL6 or ACSBG2 or SLC27A2 or ACSL3 or MEIKIN | -
RCR11760 | (4Z,7Z,10Z,13Z,16Z,19Z)-docosahexaenoyl-CoA + AMP + PPi ⇌ ATP + CoA + DHA | endoplasmic reticulum | 6.2.1.3 | ACSL1 or ACSL4 or ACSBG1 or ACSL5 or ACSL6 or ACSBG2 or SLC27A2 or ACSL3 or MEIKIN | -
RCR11761 | (11Z,14Z,17Z)-eicosatrienoic acid + ATP + CoA ⇌ (11Z,14Z,17Z)-eicosatrienoyl-CoA + AMP + PPi | endoplasmic reticulum | 6.2.1.3 | ACSL1 or ACSL4 or ACSBG1 or ACSL5 or ACSL6 or ACSBG2 or SLC27A2 or ACSL3 or MEIKIN | -
RCR11762 | 13,16,19-docosatrienoic acid + ATP + CoA ⇌ 13,16,19-docosatrienoyl-CoA + AMP + PPi | endoplasmic reticulum | 6.2.1.3 | ACSL1 or ACSL4 or ACSBG1 or ACSL5 or ACSL6 or ACSBG2 or SLC27A2 or ACSL3 or MEIKIN | -
RCR11767 | (7Z,10Z,13Z,16Z)-docosatetraenoyl-CoA + AMP + PPi ⇌ adrenic acid + ATP + CoA | endoplasmic reticulum | 6.2.1.3 | ACSL1 or ACSL4 or ACSBG1 or ACSL5 or ACSL6 or ACSBG2 or SLC27A2 or ACSL3 or MEIKIN | -
RCR11768 | (9Z,12Z,15Z,18Z)-TTA + ATP + CoA ⇌ (9Z,12Z,15Z,18Z)-tetracosatetraenoyl-CoA + AMP + PPi | endoplasmic reticulum | 6.2.1.3 | ACSL1 or ACSL4 or ACSBG1 or ACSL5 or ACSL6 or ACSBG2 or SLC27A2 or ACSL3 or MEIKIN | -
RCR11769 | (6Z,9Z,12Z,15Z,18Z)-TPA + ATP + CoA ⇌ (6Z,9Z,12Z,15Z,18Z)-tetracosapentaenoyl-CoA + AMP + PPi | endoplasmic reticulum | 6.2.1.3 | ACSL1 or ACSL4 or ACSBG1 or ACSL5 or ACSL6 or ACSBG2 or SLC27A2 or ACSL3 or MEIKIN | -
RCR11770 | (4Z,7Z,10Z,13Z,16Z)-DPA + ATP + CoA ⇌ (4Z,7Z,10Z,13Z,16Z)-docosapentaenoyl-CoA + AMP + PPi | endoplasmic reticulum | 6.2.1.3 | ACSL1 or ACSL4 or ACSBG1 or ACSL5 or ACSL6 or ACSBG2 or SLC27A2 or ACSL3 or MEIKIN | -
RCR11771 | (11Z,14Z)-eicosadienoic acid + ATP + CoA ⇌ (11Z,14Z)-eicosadienoyl-CoA + AMP + PPi | endoplasmic reticulum | 6.2.1.3 | ACSL1 or ACSL4 or ACSBG1 or ACSL5 or ACSL6 or ACSBG2 or SLC27A2 or ACSL3 or MEIKIN | -
RCR11772 | (13Z,16Z)-docosadienoic acid + ATP + CoA ⇌ (13Z,16Z)-docosadienoyl-CoA + AMP + PPi | endoplasmic reticulum | 6.2.1.3 | ACSL1 or ACSL4 or ACSBG1 or ACSL5 or ACSL6 or ACSBG2 or SLC27A2 or ACSL3 or MEIKIN | -
RCR12348 | (6Z,9Z,12Z,15Z)-octadecatetraenoyl-CoA + H2O → CoA + stearidonic acid | cytosol | 3.1.2.2 | ACOT7 or BAAT or ACOT2 or ACOT4 or ACOT1 or ACOT6 | -
RCR12349 | (8Z,11Z,14Z,17Z)-eicosatetraenoyl-CoA + H2O → CoA + omega-3-arachidonic acid | cytosol | 3.1.2.2 | ACOT7 or BAAT or ACOT2 or ACOT4 or ACOT1 or ACOT6 | -
RCR12350 | (5Z,8Z,11Z,14Z,17Z)-eicosapentaenoyl-CoA + H2O → CoA + EPA | cytosol | 3.1.2.2 | ACOT7 or BAAT or ACOT2 or ACOT4 or ACOT1 or ACOT6 | -
RCR12351 | (7Z,10Z,13Z,16Z,19Z)-docosapentaenoyl-CoA + H2O → CoA + DPA | cytosol | 3.1.2.2 | ACOT7 or BAAT or ACOT2 or ACOT4 or ACOT1 or ACOT6 | -
RCR12352 | (4Z,7Z,10Z,13Z,16Z,19Z)-docosahexaenoyl-CoA + H2O → CoA + DHA | cytosol | 3.1.2.2 | ACOT7 or BAAT or ACOT2 or ACOT4 or ACOT1 or ACOT6 | -
RCR12444 | CoA + linoleic-carnitine → L-carnitine + linoleoyl-CoA | mitochondrion | 2.3.1.7 | CPT2 or CRAT | -
RCR12455 | CoA + O-acetylcarnitine ⇌ acetyl-CoA + L-carnitine | compartment p | 2.3.1.7 | CRAT | 7829107
RCR12456 | CoA + O-propanoylcarnitine ⇌ L-carnitine + propanoyl-CoA | compartment p | 2.3.1.137 | CRAT | 7654220, 7829107
RCR14508 | CoA + malonyl-carnitin ⇌ L-carnitine + malonyl-CoA | compartment p | 2.3.1.21 | CPT1C or CPT1A or CPT1B | -
RCR14509 | CoA + L-octanoylcarnitine ⇌ L-carnitine + octanoyl-CoA | compartment p | 2.3.1.137 | CROT | -
RCR12460 | (9E)-octadecenoylcarnitine + CoA → (9E)-octadecenoyl-CoA + L-carnitine | endoplasmic reticulum | 2.3.1.7 | CRAT | -
RCR11733 | (9E)-octadecenoyl-CoA + AMP + PPi ⇌ ATP + CoA + elaidate | endoplasmic reticulum | 6.2.1.3 | ACSL1 or ACSL4 or ACSBG1 or ACSL5 or ACSL6 or ACSBG2 or SLC27A2 or ACSL3 or MEIKIN | -
RCR12462 | (6Z,9Z)-octadecadienoylcarnitine + CoA → (6Z,9Z)-octadecadienoyl-CoA + L-carnitine | endoplasmic reticulum | 2.3.1.7 | CRAT | -
RCR12495 | 1,2-diacylglycerol-LD-TAG pool + acyl-CoA-LD-TG3 pool → CoA + TAG-LD pool | cytosol | 2.3.1.20, 2.3.1.22 | DGAT2 or DGAT1 or MOGAT2 or MOGAT1 or MOGAT3 | -
RCR12498 | 1,2-diacylglycerol-LD-SM pool + H2O → 1-acylglycerol-LD-SM pool + fatty acid-LD-SM pool | cytosol | 3.1.1.3 | CEL or PNLIPRP3 or LIPC or PNLIP or PNLIPRP1 or PNLIPRP2 or PNPLA2 or PNPLA3 or LIPF or LIPG | -
RCR14512 | 1,2-diacylglycerol-LD-TAG pool + ATP → ADP + phosphatidate-LD-TAG pool | cytosol | 2.7.1.107 | DGKZ or DGKB or DGKA or DGKG or DGKI or DGKH or DGKQ or DGKD or DGKE or DGKK | -
RCR10044 | (9Z,12Z,15Z,18Z,21Z)-TPA + ATP + CoA ⇌ (9Z,12Z,15Z,18Z,21Z)-tetracosapentaenoyl-CoA + AMP + PPi | cytosol | 6.2.1.3 | ACSL1 or ACSL4 or ACSBG1 or ACSL5 or ACSL6 or ACSBG2 or SLC27A2 or ACSL3 or MEIKIN | 15292367
RCR10071 | (9Z,12Z,15Z,18Z,21Z)-tetracosapentaenoyl-CoA + H2O → (9Z,12Z,15Z,18Z,21Z)-TPA + CoA | cytosol | 3.1.2.2 | ACOT7 or BAAT or ACOT2 or ACOT4 or ACOT1 or ACOT6 | -
RCR10045 | (6Z,9Z,12Z,15Z,18Z,21Z)-THA + ATP + CoA ⇌ (6Z,9Z,12Z,15Z,18Z,21Z)-tetracosahexaenoyl-CoA + AMP + PPi | cytosol | 6.2.1.3 | ACSL1 or ACSL4 or ACSBG1 or ACSL5 or ACSL6 or ACSBG2 or SLC27A2 or ACSL3 or MEIKIN | 15292367
RCR10072 | (6Z,9Z,12Z,15Z,18Z,21Z)-tetracosahexaenoyl-CoA + H2O → (6Z,9Z,12Z,15Z,18Z,21Z)-THA + CoA | cytosol | 3.1.2.2 | ACOT7 or BAAT or ACOT2 or ACOT4 or ACOT1 or ACOT6 | -
RCR10046 | (11Z,14Z,17Z)-eicosatrienoic acid + ATP + CoA ⇌ (11Z,14Z,17Z)-eicosatrienoyl-CoA + AMP + PPi | cytosol | 6.2.1.3 | ACSL1 or ACSL4 or ACSBG1 or ACSL5 or ACSL6 or ACSBG2 or SLC27A2 or ACSL3 or MEIKIN | -
RCR10073 | (11Z,14Z,17Z)-eicosatrienoyl-CoA + H2O → (11Z,14Z,17Z)-eicosatrienoic acid + CoA | cytosol | 3.1.2.2 | ACOT7 or BAAT or ACOT2 or ACOT4 or ACOT1 or ACOT6 | -
RCR10047 | 13,16,19-docosatrienoic acid + ATP + CoA ⇌ 13,16,19-docosatrienoyl-CoA + AMP + PPi | cytosol | 6.2.1.3 | ACSL1 or ACSL4 or ACSBG1 or ACSL5 or ACSL6 or ACSBG2 or SLC27A2 or ACSL3 or MEIKIN | -
RCR10074 | 13,16,19-docosatrienoyl-CoA + H2O → 13,16,19-docosatrienoic acid + CoA | cytosol | 3.1.2.2 | ACOT7 or BAAT or ACOT2 or ACOT4 or ACOT1 or ACOT6 | -
RCR10048 | 10,13,16,19-docosatetraenoic acid + ATP + CoA ⇌ 10,13,16,19-docosatetraenoyl-CoA + AMP + PPi | cytosol | 6.2.1.3 | ACSL1 or ACSL4 or ACSBG1 or ACSL5 or ACSL6 or ACSBG2 or SLC27A2 or ACSL3 or MEIKIN | -
RCR10075 | 10,13,16,19-docosatetraenoyl-CoA + H2O → 10,13,16,19-docosatetraenoic acid + CoA | cytosol | 3.1.2.2 | ACOT7 or BAAT or ACOT2 or ACOT4 or ACOT1 or ACOT6 | -
RCR10049 | 12,15,18,21-tetracosatetraenoic acid + ATP + CoA ⇌ 12,15,18,21-tetracosatetraenoyl-CoA + AMP + PPi | cytosol | 6.2.1.3 | ACSL1 or ACSL4 or ACSBG1 or ACSL5 or ACSL6 or ACSBG2 or SLC27A2 or ACSL3 or MEIKIN | -
RCR10076 | 12,15,18,21-tetracosatetraenoyl-CoA + H2O → 12,15,18,21-tetracosatetraenoic acid + CoA | cytosol | 3.1.2.2 | ACOT7 or BAAT or ACOT2 or ACOT4 or ACOT1 or ACOT6 | -
RCR10050 | (9Z,12Z,15Z,18Z)-TTA + ATP + CoA ⇌ (9Z,12Z,15Z,18Z)-tetracosatetraenoyl-CoA + AMP + PPi | cytosol | 6.2.1.3 | ACSL1 or ACSL4 or ACSBG1 or ACSL5 or ACSL6 or ACSBG2 or SLC27A2 or ACSL3 or MEIKIN | 15292367
RCR10077 | (9Z,12Z,15Z,18Z)-tetracosatetraenoyl-CoA + H2O → (9Z,12Z,15Z,18Z)-TTA + CoA | cytosol | 3.1.2.2 | ACOT7 or BAAT or ACOT2 or ACOT4 or ACOT1 or ACOT6 | -
RCR10051 | (6Z,9Z,12Z,15Z,18Z)-TPA + ATP + CoA ⇌ (6Z,9Z,12Z,15Z,18Z)-tetracosapentaenoyl-CoA + AMP + PPi | cytosol | 6.2.1.3 | ACSL1 or ACSL4 or ACSBG1 or ACSL5 or ACSL6 or ACSBG2 or SLC27A2 or ACSL3 or MEIKIN | 15292367
RCR10078 | (6Z,9Z,12Z,15Z,18Z)-tetracosapentaenoyl-CoA + H2O → (6Z,9Z,12Z,15Z,18Z)-TPA + CoA | cytosol | 3.1.2.2 | ACOT7 or BAAT or ACOT2 or ACOT4 or ACOT1 or ACOT6 | -
RCR10052 | (4Z,7Z,10Z,13Z,16Z)-DPA + ATP + CoA ⇌ (4Z,7Z,10Z,13Z,16Z)-docosapentaenoyl-CoA + AMP + PPi | cytosol | 6.2.1.3 | ACSL1 or ACSL4 or ACSBG1 or ACSL5 or ACSL6 or ACSBG2 or SLC27A2 or ACSL3 or MEIKIN | 15292367
RCR10079 | (4Z,7Z,10Z,13Z,16Z)-docosapentaenoyl-CoA + H2O → (4Z,7Z,10Z,13Z,16Z)-DPA + CoA | cytosol | 3.1.2.2 | ACOT7 or BAAT or ACOT2 or ACOT4 or ACOT1 or ACOT6 | -
RCR10053 | (11Z,14Z)-eicosadienoic acid + ATP + CoA ⇌ (11Z,14Z)-eicosadienoyl-CoA + AMP + PPi | cytosol | 6.2.1.3 | ACSL1 or ACSL4 or ACSBG1 or ACSL5 or ACSL6 or ACSBG2 or SLC27A2 or ACSL3 or MEIKIN | -
RCR10080 | (11Z,14Z)-eicosadienoyl-CoA + H2O → (11Z,14Z)-eicosadienoic acid + CoA | cytosol | 3.1.2.2 | ACOT7 or BAAT or ACOT2 or ACOT4 or ACOT1 or ACOT6 | -
RCR10054 | (13Z,16Z)-docosadienoic acid + ATP + CoA ⇌ (13Z,16Z)-docosadienoyl-CoA + AMP + PPi | cytosol | 6.2.1.3 | ACSL1 or ACSL4 or ACSBG1 or ACSL5 or ACSL6 or ACSBG2 or SLC27A2 or ACSL3 or MEIKIN | -
RCR10081 | (13Z,16Z)-docosadienoyl-CoA + H2O → (13Z,16Z)-docosadienoic acid + CoA | cytosol | 3.1.2.2 | ACOT7 or BAAT or ACOT2 or ACOT4 or ACOT1 or ACOT6 | -
RCR11719 | AMP + PPi + tridecanoyl-CoA ⇌ ATP + CoA + tridecylic acid | endoplasmic reticulum | 6.2.1.3 | ACSL1 or ACSL4 or ACSBG1 or ACSL5 or ACSL6 or ACSBG2 or SLC27A2 or ACSL3 or MEIKIN | -
RCR11724 | AMP + pentadecanoyl-CoA + PPi ⇌ ATP + CoA + pentadecylic acid | endoplasmic reticulum | 6.2.1.3 | ACSL1 or ACSL4 or ACSBG1 or ACSL5 or ACSL6 or ACSBG2 or SLC27A2 or ACSL3 or MEIKIN | -
RCR11725 | AMP + palmitoyl-CoA + PPi ⇌ ATP + CoA + palmitate | endoplasmic reticulum | 6.2.1.3 | ACSL1 or ACSL4 or ACSBG1 or ACSL5 or ACSL6 or ACSBG2 or SLC27A2 or ACSL3 or MEIKIN | 8584017